# Nitrogen cycle - Flaviflexus salsibiostraticola
KEGG pathway fsl01310
Organism: Flaviflexus salsibiostraticola (Prokaryotes > Bacteria > Actinomycetota > Flaviflexus)
Projected from a reference pathway through KEGG orthologs, so not all of it need apply to this organism.
Class: Pathway map

This map is essentially the same as map00910 Nitrogen metabolism, but an emphasis here is how chemical compounds are transformed as a biogeochemical cycle and how different microorganisms are involved in specific transformation processes represented by KEGG module M numbers. They include: nitrogen fixation of converting atmospheric nitrogen to ammonia by diazotrophs, such as Rhizobium and Klebsiella, nitrification or oxidation of ammonia to nitrite and nitrate by denitrifying bacteria, such as Nitrosospira, denitrification or reduction of nitrate ultimately to molecular nitrogen by denitrifying bacteria, such as Pseudomonas, dissimilatory nitrate reduction from nitrate to ammonia by many bacteria including Enterobacteria, and annamox or anaerobic ammonium oxidation for conversion of nitrite and ammonium ion directly to molecular nitrogen by certain Planctomycetota. In the nitrogen cycle, eukaryotes are involved only in the energy-consuming assimilatory nitrate reduction. More details of organism groups responsible for each transformation step can be viewed from Taxonomy mapping.

Denitrification, nitrate => nitrogen (module M00529, partly present):
(1) Nitrate => Nitrite. Nitrite + Acceptor + H2O <=> Nitrate + Reduced acceptor (R00798, EC 1.7.99.-). Catalysed by nitrate reductase / nitrite oxidoreductase, alpha subunit: EJO69_07540; nitrate reductase / nitrite oxidoreductase, beta subunit: narH (EJO69_07535); nitrate reductase gamma subunit: narI (EJO69_07525).
(2) Nitrite => Nitric oxide. Nitric oxide + H2O + Ferricytochrome c <=> Nitrite + Ferrocytochrome c + H+ (R00783, EC 1.7.2.1). Catalysed by nitrite reductase (NO-forming): EJO69_09560. Alternatively: Nitric oxide + H2O + Oxidized azurin <=> Nitrite + Reduced azurin + H+ (R00785, EC 1.7.2.1). Catalysed by nitrite reductase (NO-forming): EJO69_09560.
(3) Nitric oxide => Nitrous oxide. Reaction R00294. No gene is listed for this step.
(4) Nitrous oxide => Nitrogen. Reaction R02804. No gene is listed for this step.

Further reactions:
  Nitrate => Nitrite. Nitrate + Hydroquinone <=> Nitrite + Quinone + H2O (R09497, EC 1.7.5.1). Catalysed by nitrate reductase / nitrite oxidoreductase, alpha subunit: EJO69_07540; nitrate reductase / nitrite oxidoreductase, beta subunit: narH; nitrate reductase gamma subunit: narI.
